One subsystem of blankName (QuantitativeBiology/ai-hackathon-humangem), a genome-scale metabolic model of Homo sapiens: 23 reactions and 28 genes.

reaction | equation | compartment | EC | gene rule | PMID
ATP:selenate adenylyltransferase | ATP + H+ + selenate -> adenylylselenate + PPi | cytosol | 2.7.7.4 | PAPSS1 or PAPSS2 | -
ATP:adenylylsulfate 3'-phosphotransferase | adenylylselenate + ATP -> 3-phosphoadenylylselenate + ADP + H+ | cytosol | 2.7.1.25 | PAPSS1 or PAPSS2 | -
MAR07130 | 3-phosphoadenylylselenate + NADPH -> H+ + NADP+ + PAP + selenite | cytosol | - | - | -
hydrogen selenide:NADP+ oxidoreductase | 4 H+ + 3 NADPH + selenite <-> 3 H2O + 3 NADP+ + selenide | cytosol | 1.8.1.9 | TXNRD2 or TXNRD3 or TXNRD1 | -
ATP:selenide, water phosphotransferase | ATP + H2O + selenide -> AMP + Pi + selenophosphate | cytosol | 2.7.9.3 | SEPHS1 or SEPHS2 | -
L-selenocysteine selenide-lyase (L-alanine-forming) | alanine + H+ + pyridoxal-phosphate + selenide <-> pyridoxine-phosphate + selenocysteine | cytosol | 4.4.1.16 | SCLY | -
Selenocystathionine Lysteine-lyase (deaminating) | H2O + selenocystathionine <-> 2-oxobutyrate + H+ + NH3 + selenocysteine | cytosol | 4.4.1.1 | CTH | -
Selenomethionine methanethiol-lyase (deaminating) | H2O + selenomethionine <-> 2-oxobutyrate + H+ + methaneselenol + NH3 | cytosol | 4.4.1.1 | CTH | -
S-Adenosyl-L-methionine:thiol S-methyltransferase | H+ + SAH + se-methyl-L-selenocysteine <-> SAM + selenocysteine | cytosol | 2.1.1.9 | - | -
L-Serine hydro-lyase (adding homocysteine) | H2O + selenocystathionine -> selenohomocysteine + serine | cytosol | 4.2.1.22 | CBS | -
Se-Adenosylselenohomocysteine hydrolase | H2O + se-adenosyl-L-selenohomocysteine <-> adenosine + selenohomocysteine | cytosol | 3.3.1.1 | AHCY or AHCYL2 | -
MAR07138 | H+ + NADPH + O2 + selenomethionine -> H2O + NADP+ + selenomethionine-se-oxide | cytosol | 1.14.13.8 | FMO3 or FMO1 or FMO4 or FMO2 or FMO5 | 17173378, 15037206
ATP:L-selenomethione S-adenosyltransferase | ATP + H2O + selenomethionine <-> Pi + PPi + se-adenosylselenomethionine | cytosol | 2.5.1.6 | MAT2B or MAT1A or MAT2A | -
Se-methyl-L-selenocysteine methaneselenol-lyase (deaminating | H2O + se-methyl-L-selenocysteine -> H+ + methaneselenol + NH3 + pyruvate | cytosol | 4.4.1.16 | SCLY | -
Selenomethionine:tRNAMet ligase (AMP-forming) | ATP + selenomethionine + tRNA(met) -> AMP + PPi + selenomethionyl-tRNA(met) | cytosol | 6.1.1.10 | MARS1 or MARS2 | -
D-alanine:oxygen oxidoreductase (deaminating) | D-alanine + FAD + H2O -> FADH2 + H+ + NH3 + pyruvate | peroxisome | 1.4.3.3 | DAO | -
MAR08640 | DNA + se-adenosylselenomethionine -> DNA-5-methylcytosine + H+ + se-adenosyl-L-selenohomocysteine | nucleus | 2.1.1.37 | (DNMT3B and DNMT1) or TRDMT1 or DNMT3A or DNMT3L | -
D-Arginine:oxygen oxidoreductase (deaminating) | D-arginine + FAD + H2O -> 5-guanidino-2-oxopentanoate + FADH2 + H+ + NH3 | peroxisome | 1.4.3.3 | DAO | -
D-Ornithine:oxygen oxidoreductase (deaminating) | D-ornithine + FAD + H2O -> 5-amino-2-oxopentanoic acid + FADH2 + H+ + NH3 | peroxisome | 1.4.3.3 | DAO | -
Methionine Synthase | 5-methyl-THF + selenohomocysteine -> H+ + THF + selenomethionine | nucleus | 2.1.1.13 | - | -
Methionine Synthase | 5-methyl-THF + selenohomocysteine -> H+ + selenomethionine + THF | endoplasmic reticulum | 2.1.1.13 | - | -
Flavin-Containing Monooxygenase | H+ + NADPH + O2 + selenomethionine -> H2O + NADP+ + selenomethionine-se-oxide | endoplasmic reticulum | 1.14.13.8 | FMO3 or FMO1 or FMO4 or FMO2 or FMO5 | -
MAR13083 | H+ + hypotaurine + NADH + O2 -> H2O + NAD+ + taurine | cytosol | - | FMO1 | 32156684

Subsystem: Metabolism of other amino acids